Flagellar assembly - Helicobacter pylori 908
KEGG pathway hpi02040
Organism: Helicobacter pylori 908 (Prokaryotes > Bacteria > Campylobacterota > Helicobacter)
Derived from the reference map by orthology, which does not show that the pathway is active here.
Class: Cellular Processes > Cell motility

Genes:
* fliE (hp908_1572): Flagellar hook-basal body complex protein [K02408]
* fliF (hp908_0360): flagellar M-ring protein [K02409]
* fliG (hp908_0361): flagellar motor switch protein [K02410]
* fliH (hp908_0362): flagellar assembly protein [K02411]
* fliI (hp908_1404): Flagellum-specific ATP synthase [K02412; EC 7.4.2.8]
* fliK (hp908_0919): Flagellar hook-length control protein [K02414]
* fliL (hp908_0823): Flagellar biosynthesis protein [K02415]
* fliM1 (hp908_0433): flagellar motor-switch protein [K02416]
* fliN2 (hp908_0593): flagellar motor switch protein [K02417]
* fliN1 (hp908_0434): flagellar motor-switch protein [K02417]
* fliP (hp908_0692): Flagellar biosynthesis protein [K02419]
* fliQ (hp908_1403): Flagellar biosynthesis protein [K02420]
* fliR (hp908_0181): flagellar biosynthesis protein [K02421]
* flhA (hp908_0423): flagellar biosynthesis protein [K02400]
* flhB (hp908_0785): Flagellar biosynthesis protein [K02401]
* flgA (hp908_1461): Flagellar basal-body P ring formation protein [K02386]
* flgB (hp908_1574): Flagellar basal-body rod protein [K02387]
* flgC (hp908_1573): Flagellar basal-body rod protein [K02388]
* flgD (hp908_0920): Flagellar basal-body rod modification protein [K02389]
* flgE1 (hp908_0881): Flagellar hook protein [K02390]
* flgE2 (hp908_0921): Flagellar hook protein [K02390]
* flgG1 (hp908_0368): flagellar basal-body rod protein [K02391]
* flgG2 (hp908_1601): Flagellar basal-body rod protein [K02392]
* flgH (hp908_0340): flagellar L0 ring protein [K02393]
* flgI (hp908_0259): flagellar P-ring protein [K02394]
* hp908_0258: hypothetical protein [K02395]
* flgK (hp908_1115): Flagellar hook-associated protein [K02396]
* flgL (hp908_0310): Flagellar hook-associated protein [K02397]
* hp908_0852: Putative lipoprotein [K09860]
* hp908_0612: flagellin [K02406]
* hp908_0126: flagellin [K02406]
* fliD (hp908_0765): Flagellar hook-associated protein [K02407]
* fliS (hp908_0766): Flagellar biosynthesis protein [K02422]
* motA (hp908_0829): Flagellar motor rotation protein [K02556]
* motB (hp908_0830): Flagellar motor rotation protein [K02557]
* hp908_0955: putative aminoacid ABC transporter [K02424]
* rpoD (hp908_0098): RNA polymerase sigma factor [K03086]
* rpoN (hp908_0722): RNA polymerase sigma-54 factor [K03092]
* hp908_0432: RNA polymerase sigma factor [K02405]
